B_longum_NCC2705 (cumbof/muODE): UDP-alpha-D-glucose biosynthesis I
Organism: an organism or community that the file does not name
5 reactions and 1 gene.

- Glucose-1-phosphate ⇌ D-glucose-6-phosphate in the cytosol. alpha-D-Glucose 1-phosphate 1,6-phosphomutase (EC 5.4.2.2), encoded by NC_004307_2_1651.
- Ribose 1-phosphate ⇌ ribose-5-phosphate in the cytosol. D-Ribose 1,5-phosphomutase (EC 5.4.2.2), encoded by NC_004307_2_1651.
- alpha-D-Hexose 1-phosphate ⇌ alpha-D-Hexose 6-phosphate in the cytosol. alpha-D-Hexose 1-phosphate 1,6-phosphomutase (EC 5.4.2.2), encoded by NC_004307_2_1651.
- Glucose-1-phosphate ⇌ beta-D-Glucose 6-phosphate in the cytosol. alpha-D-glucose 1,6-phosphomutase (EC 5.4.2.2), encoded by NC_004307_2_1651.
- Ribose 1-phosphate ⇌ alpha-D-Ribose 5-phosphate in the cytosol. D-Ribose 1,5-phosphomutase (EC 5.4.2.2), encoded by NC_004307_2_1651.